One subsystem of GCA_010669225.1 (dienerlab/2026_strain_course), a genome-scale metabolic model of an organism or community that the file does not name: 3 reactions and 2 genes.

1. Allantoin amidohydrolase, EC 3.5.2.5
   H2O + Allantoin -> Allantoate  (cytosol)
   Genes: CP048627_1_1915 or CP048627_1_713

2. Allantoin amidohydrolase, EC 3.5.2.5
   H2O + (R)-Allantoin -> Allantoate  (cytosol)
   Genes: CP048627_1_1915 or CP048627_1_713

3. (S)(+)-Allantoin amidohydrolase, EC 3.5.2.5
   H2O + (S)-(+)-allantoin -> Allantoate  (cytosol)
   Genes: CP048627_1_1915 or CP048627_1_713

Genes: CP048627_1_1915, CP048627_1_713

Subsystem: allantoin degradation to ureidoglycolate I (urea producing)